A KEGG organism pathway
Organism: Sporomusa intestinalis JCM 13218
Derived from the reference map by orthology, which does not show that the pathway is active here.
Only part of this genome's gene assignments is listed here.

## Reactions
- 2-Oxoglutarate => Succinyl-CoA. 2-Oxoglutarate + CoA + NAD+ <=> Succinyl-CoA + CO2 + NADH + H+ (R08549, EC 1.2.1.105). Catalysed by dihydrolipoyl dehydrogenase: lpdA_1 (JCM13218_10730).
- 2-Oxoadipate => Glutaryl-CoA. 2-Oxoadipate + CoA + NAD+ <=> Glutaryl-CoA + CO2 + NADH + H+ (R01933, EC 1.2.1.-). Catalysed by dihydrolipoyl dehydrogenase: lpdA_1.
- Pyruvate => Acetyl-CoA. Pyruvate + CoA + NAD+ <=> Acetyl-CoA + CO2 + NADH + H+ (R00209, EC 1.2.1.104). Catalysed by dihydrolipoyl dehydrogenase: lpdA_1.
- 3-Methyl-2-oxobutanoic acid => 2-Methylpropanoyl-CoA. 3-Methyl-2-oxobutanoic acid + CoA + NAD+ <=> 2-Methylpropanoyl-CoA + CO2 + NADH + H+ (R01210, EC 1.2.1.25). Catalysed by dihydrolipoyl dehydrogenase: lpdA_1.
- (S)-3-Methyl-2-oxopentanoic acid => (S)-2-Methylbutanoyl-CoA. (S)-3-Methyl-2-oxopentanoic acid + CoA + NAD+ <=> (S)-2-Methylbutanoyl-CoA + CO2 + NADH + H+ (R03171, EC 1.2.1.25). Catalysed by dihydrolipoyl dehydrogenase: lpdA_1.
- 4-Methyl-2-oxopentanoate => 3-Methylbutanoyl-CoA. 4-Methyl-2-oxopentanoate + CoA + NAD+ <=> 3-Methylbutanoyl-CoA + CO2 + NADH + H+ (R01651, EC 1.2.1.25). Catalysed by dihydrolipoyl dehydrogenase: lpdA_1.

Name of this pathway: 2-Oxocarboxylic acid metabolism - Sporomusa intestinalis JCM 13218
KEGG pathway sspr01210
Class: Pathway map

2-Oxocarboxylic acids, also called 2-oxo acids and alpha-keto acids, are the most elementary set of metabolites that includes pyruvate (2-oxopropanoate), 2-oxobutanoate, oxaloacetate (2-oxosuccinate) and 2-oxoglutarate. This diagram illustrates the architecture of chain extension and modification reaction modules for 2-oxocarboxylic acids. The chain extension module RM001 is a tricarboxylic pathway where acetyl-CoA derived carbon is used to extend the chain length by one. The chain modification modules RM002 (including RM032) and RM033, together with a reductive amination step (RC00006 or RC00036), generate basic and branched-chain amino acids, respectively. The modification module RM030 is used in the biosynthesis of glucosinolates, a class of plant secondary metabolites, for conversion to oxime followed by addition of thio-glucose moiety. Furthermore, the chain extension from 2-oxoadipate to 2-oxosuberate is followed by coenzyme B biosynthesis in methonogenic archaea.
